GCA_000024265.1 (dienerlab/2026_strain_course): ARGSYN-SUCC-PWY
Organism: an organism or community that the file does not name
5 reactions and 5 genes.

- H2O + 2 ATP + L-Glutamine + H2CO3 -> Phosphate + 2 H+ + 2 ADP + Carbamoylphosphate + L-Glutamate in the cytosol. hydrogen-carbonate:L-glutamine amido-ligase (ADP-forming, carbamate-phosphorylating) (EC 6.3.5.5), encoded by CP001726_1_1666 and CP001726_1_1667.
- 2-Oxoglutarate + N2-Succinyl-L-ornithine <-> L-Glutamate + N-Succinyl-L-glutamate 5-semialdehyde in the cytosol. N2-succinyl-L-ornithine:2-oxoglutarate 5-aminotransferase (EC 2.6.1.81), encoded by CP001726_1_2337.
- ATP + L-Aspartate + Citrulline -> PPi + 2 H+ + AMP + L-Argininosuccinate in the cytosol. L-Citrulline:L-aspartate ligase (AMP-forming) (EC 6.3.4.5), encoded by CP001726_1_2335.
- L-Argininosuccinate <-> Fumarate + L-Arginine in the cytosol. 2-(Nomega-L-arginino)succinate arginine-lyase (fumarate-forming) (EC 4.3.2.1), encoded by CP001726_1_2334.
- NH3 + 2 ATP + H2CO3 -> Phosphate + 2 H+ + 2 ADP + Carbamoylphosphate in the cytosol. rxn07456 (EC 6.3.5.5), encoded by CP001726_1_1666 and CP001726_1_1667.

Genes: CP001726_1_1666, CP001726_1_1667, CP001726_1_2334, CP001726_1_2335, CP001726_1_2337